blankName (saracardoso/Metabolic_Models): Valine, leucine, and isoleucine metabolism
Organism: Homo sapiens
52 reactions and 48 genes.

- AKG + valine → 3-methyl-2-oxobutyrate + glutamate in the cytosol. MAR03747 (EC 2.6.1.42), encoded by BCAT1. Closed in the default model.
- 3-methyl-2-oxobutyrate + H+ + NADH ⇌ NAD+ + 2-Hydroxy-Isovalerate in the cytosol. Formation of 2-Hydroxy-Isovalerate (EC 1.1.1.27), encoded by (LDHB and LDHA) or LDHB or LDHA or UEVLD or LDHC or LDHAL6A or LDHAL6B. PMID 1429566.
- AKG + isoleucine → 2-oxo-3-methylvalerate + glutamate in the cytosol. MAR03777 (EC 2.6.1.42), encoded by BCAT1.
- 2-oxo-3-methylvalerate + H+ + NADH → NAD+ + 2-Hydroxy-3-Methyl-Valerate in the cytosol. Formation of 2-Hydroxy-3-Methyl-Valerate (EC 1.1.1.27), encoded by (LDHB and LDHA) or LDHB or LDHA or UEVLD or LDHC or LDHAL6A or LDHAL6B. PMID 1429566. Closed in the default model.
- 2-methyl-3-oxopropanoate + H2O + NAD+ → 2 H+ + methylmalonate + NADH in the cytosol. MAR04797 (EC 1.2.1.3), encoded by ALDH3A2 or ALDH2 or ALDH1B1 or ALDH9A1 or ALDH7A1. PMID 10947204, 10989432, 1527093, 16683190, 8120000, 8155713, 8634152, 9787093. Closed in the default model.
- AKG + leucine → 4-methyl-2-oxopentanoate + glutamate in the cytosol. MAR06923 (EC 2.6.1.42, 2.6.1.6), encoded by BCAT1.
- 4-methyl-2-oxopentanoate + O2 → beta-hydroxy-beta-methylbutyrate + CO2 in the cytosol. MAR06924 (EC 1.13.11.-), encoded by ALOXE3 or ALOX12B or IDO2. PMID 11027593, 11027593, 11027593, 11027593.
- 3-methylcrotonyl-CoA + ubiquinol → isovaleryl-CoA + ubiquinone in the mitochondria. MAR03769 (EC 1.3.8.4), encoded by IVD. PMID 3597357, 9214289. Closed in the default model.
- 3-methylcrotonyl-CoA + ATP + HCO3- → 3-methylglutaconyl-CoA + ADP + H+ + Pi in the mitochondria. MAR03773 (EC 6.4.1.4), encoded by MCCC1 and MCCC2. PMID 11401427.
- 3-methylglutaconyl-CoA + H2O ⇌ HMG-CoA in the mitochondria. MAR03775 (EC 4.2.1.18), encoded by AUH. PMID 3071703.
- 3-methylglutaconyl-CoA + H2O → CoA + H+ + 3-Methyl-Glutaconate in the mitochondria. Formation of 3-Methyl-Glutaconate, no gene assigned. PMID 7603789. Closed in the default model.
- 2-methyl-3-oxopropanoate + H2O + O2 → H+ + H2O2 + methylmalonate in the cytosol. MAR03790 (EC 1.2.3.1), encoded by AOX1. PMID 11569919, 16143537. Closed in the default model.
- glycine + phenylacetyl-CoA → CoA + H+ + Phenylacetylglycine_phacgly in the cytosol. Glycine N-Acyltransferase, Phenylacetate (EC 2.3.1.13), no gene assigned. Closed in the default model.
- H2O + HMG-CoA → CoA + H+ + 3-Hydroxy-3-Methyl-Glutarate in the cytosol. Formation of 3-Hydroxy-3-Methyl-Glutarate, no gene assigned. PMID 11755680, 20470824.
- H+ + NADPH + 3-Methyl-Glutaconate → NADP+ + 3-Methyl-Glutarate in the cytosol. Formation of 3-Methyl-Glutarate, no gene assigned. PMID 20882351, 21050883. Closed in the default model.
- H2O + 3-Hydroxyisovaleryl Coenzyme A → CoA + H+ + 3-Hydroxyisovaleric Acid in the mitochondria. Formation of 3-Hydroxy-Isovalerate, no gene assigned. PMID 4684367, 7116632. Closed in the default model.
- 2-methylacetoacetyl-CoA + CoA → acetyl-CoA + propanoyl-CoA in the mitochondria. MAR03206 (EC 2.3.1.16), encoded by HADHA and HADHB and ACAA2. PMID 10064897, 1121274, 15043762, 2575092, 6378901, 7958339.
- acetyl-CoA + isoleucine → CoA + H+ + Acetyl Isoleucine (Chemspider Id: 9964364) in the mitochondria. Acetylation of Isoleucine, no gene assigned. PMID 24816252. Closed in the default model.
- acetyl-CoA + leucine → CoA + H+ + N-Acetylleucine in the mitochondria. Acetylation of Leucine, no gene assigned. PMID 24816252. Closed in the default model.
- ATP + HCO3- + propanoyl-CoA → ADP + H+ + methylmalonyl-CoA + Pi in the mitochondria. MAR03208 (EC 6.4.1.3), encoded by PCCB and PCCA. PMID 2740237, 6765947.
- methylmalonyl-CoA → (R)-methylmalonyl-CoA in the mitochondria. MAR03213 (EC 5.1.99.1), encoded by MCEE. PMID 11481338, 2862845, 3071715, 13934211, 11481338.
- (R)-methylmalonyl-CoA → succinyl-CoA in the mitochondria. MAR03215 (EC 5.4.99.2), encoded by MMUT. PMID 2453061, 6124211, 9285782.
- H+ + methylmalonyl-CoA → CO2 + propanoyl-CoA in the mitochondria. MAR08787 (EC 4.1.1.9), encoded by MLYCD. Closed in the default model.
- propanoyl-CoA + ubiquinone → acrylyl-CoA + ubiquinol in the mitochondria. MAR03211 (EC 1.3.8.7), encoded by ACADM. PMID 10502673, 3597357, 4062874. Closed in the default model.
- AMP + H+ + propanoyl-CoA → CoA + propinol adenylate in the mitochondria. MAR03796 (EC 6.2.1.1, 6.2.1.17), encoded by ACSS3 or ACSS2 or ACSS1. PMID 10843999, 1924964, 2009071, 2884217, 7341659. Closed in the default model.
- H2O + methylmalonyl-CoA ⇌ CoA + H+ + methylmalonate in the mitochondria. (S)-Methylmalonyl Coenzyme A Hydrolase (EC 3.1.2.17), no gene assigned. PMID 3071714, 6885824.
- CoA + H+ + methylmalonate → (R)-methylmalonyl-CoA + H2O in the mitochondria. MAR03763 (EC 3.1.2.17, 1.2.1.18), encoded by ALDH6A1. PMID 3071714, 6885824. Closed in the default model.
- AKG + valine → 3-methyl-2-oxobutyrate + glutamate in the mitochondria. MAR03744 (EC 2.6.1.42), encoded by BCAT2. PMID 12234469, 12504794, 8938168, 9681479, 974100.
- 3-methyl-2-oxobutyrate + CoA + NAD+ → CO2 + isobutyryl-CoA + NADH in the mitochondria. MAR03748 (EC 1.2.1.25), encoded by BCKDHB and TMEM91 and BCKDHA. Closed in the default model.
- CoA + S-(2-methylpropanoyl)-dihydrolipoamide ⇌ dihydrolipoamide + isobutyryl-CoA in the mitochondria. MAR06417 (EC 2.3.1.168), encoded by DBT. PMID 9665099, 2699399, 9665099, 2699399.
- isobutyryl-CoA + ubiquinone → methacrylyl-CoA + ubiquinol in the mitochondria. MAR03751 (EC 1.3.8.1, 1.3.99.12), encoded by ACADS or ACADSB. PMID 12855692, 6401712, 6874697, 3597357.
- H2O + methacrylyl-CoA → 3-hydroxyisobutyryl-CoA in the mitochondria. MAR03753 (EC 4.2.1.17), encoded by HADHA and EHHADH and ECHS1. PMID 10671535, 12467702.
- 3-hydroxyisobutyryl-CoA + H2O → 3-hydroxyisobutyrate + CoA + H+ in the mitochondria. MAR03755 (EC 3.1.2.4), encoded by HIBCH. PMID 11580916, 8188708.
- 3-hydroxyisobutyrate + NAD+ → 2-methyl-3-oxopropanoate + H+ + NADH in the mitochondria. MAR03757 (EC 1.1.1.31, 1.1.1.35), encoded by HSD17B10 or HIBADH or HADH. PMID 10329704, 10989433, 16466957, 16794601, 6773478, 8313870, 8687463.
- 2-methyl-3-oxopropanoate + CoA + NAD+ → (R)-methylmalonyl-CoA + H+ + NADH in the mitochondria. MAR03761 (EC 1.2.1.18), encoded by ALDH6A1. PMID 10989432, 2768248. Closed in the default model.
- 2-methyl-3-oxopropanoate + CoA + NAD+ → CO2 + NADH + propanoyl-CoA in the mitochondria. MAR03795 (EC 1.2.1.27), encoded by ALDH6A1. PMID 10989432, 1527093, 2768248, 8120000. Closed in the default model.
- 2-methyl-3-oxopropanoate + glutamate ⇌ AKG + L-3-amino-isobutanoate in the mitochondria. MAR08088 (EC 2.6.1.22), encoded by ABAT.
- AKG + isoleucine → 2-oxo-3-methylvalerate + glutamate in the mitochondria. MAR03778 (EC 2.6.1.42), encoded by BCAT2. PMID 12234469, 12504794, 8938168, 9681479, 974100.
- 2-oxo-3-methylvalerate + H+ + lipoamide → CO2 + S-(2-methylbutanoyl)-dihydrolipoamide in the mitochondria. MAR06419 (EC 1.2.4.4), encoded by BCKDHB and TMEM91 and BCKDHA. PMID 11839747, 12387880, 15576032.
- CoA + S-(2-methylbutanoyl)-dihydrolipoamide → 2-methylbutyryl-CoA + dihydrolipoamide in the mitochondria. MAR06420 (EC 2.3.1.168), encoded by DBT. PMID 1943690.
- 2-methylbutyryl-CoA + ubiquinone ⇌ tiglyl-CoA + ubiquinol in the mitochondria. MAR03783 (EC 1.3.8.1, 1.3.99.12), encoded by ACADS or ACADSB. PMID 6401712.
- H2O + tiglyl-CoA → (S)-3-hydroxy-2-methylbutyryl-CoA in the mitochondria. MAR03785 (EC 4.2.1.17), encoded by HADHA and EHHADH and ECHS1. PMID 10671535, 12467702.
- (S)-3-hydroxy-2-methylbutyryl-CoA + NAD+ ⇌ 2-methylacetoacetyl-CoA + H+ + NADH in the mitochondria. MAR03823 (EC 1.1.1.178, 1.1.1.35), encoded by HSD17B10 or HADH. PMID 10329704, 7639524, 8687463.
- (S)-3-hydroxy-2-methylbutyryl-CoA + H2O → CoA + H+ + 2-Methyl-3-Hydroxy-Butyrate in the mitochondria. Formation of 2-Methyl-3-Hydroxy-Butyrate, no gene assigned. PMID 10755375, 1861461, 8487503. Closed in the default model.
- 2-oxo-3-methylvalerate + CoA + NAD+ → 2-methylbutyryl-CoA + CO2 + NADH in the mitochondria. MAR03780 (EC 1.2.1.25), encoded by BCKDHB and TMEM91 and BCKDHA. Closed in the default model.
- 2-methyl-3-oxopropanoate + glutamate ⇌ AKG + D-3-amino-isobutanoate in the mitochondria. MAR03792 (EC 2.6.1.22, 2.6.1.40), encoded by AGXT2 or ABAT. PMID 5773299.
- AKG + leucine → 4-methyl-2-oxopentanoate + glutamate in the mitochondria. MAR03765 (EC 2.6.1.42, 2.6.1.6), encoded by BCAT2. PMID 12234469, 12504794, 8938168, 9681479, 974100.
- 4-methyl-2-oxopentanoate + H+ + lipoamide → CO2 + S-(3-methylbutanoyl)-dihydrolipoamide in the mitochondria. MAR06421 (EC 1.2.4.4), encoded by BCKDHB and TMEM91 and BCKDHA. PMID 11839747, 12387880, 15576032.
- CoA + S-(3-methylbutanoyl)-dihydrolipoamide → dihydrolipoamide + isovaleryl-CoA in the mitochondria. MAR06422 (EC 2.3.1.168), encoded by DBT. PMID 1943690.
- 4-methyl-2-oxopentanoate + CoA + NAD+ → CO2 + isovaleryl-CoA + NADH in the mitochondria. MAR03767 (EC 1.2.1.25), encoded by BCKDHB and TMEM91 and BCKDHA. Closed in the default model.
- 2-methyl-3-oxopropanoate + H2O + NAD+ → 2 H+ + methylmalonate + NADH in the mitochondria. MAR03759 (EC 1.2.1.3, 1.2.3.1), encoded by ALDH3A2 or ALDH2 or ALDH1B1 or AOX1 or ALDH9A1 or ALDH7A1. PMID 10947204, 10989432, 1527093, 16683190, 8120000, 8155713, 8634152, 9787093. Closed in the default model.
- 3-methyl-2-oxobutyrate + H+ + lipoamide → CO2 + S-(2-methylpropanoyl)-dihydrolipoamide in the mitochondria. MAR06416 (EC 1.2.4.4), encoded by BCKDHB and TMEM91 and BCKDHA. PMID 11839747, 12387880, 15576032.

Genes: HADHA, HADHB, ACAA2, PCCB, PCCA, ACADM, MCEE, MMUT, BCAT1, BCAT2, HSD17B10, HIBADH, HADH, ALDH6A1, ALDH3A2, ALDH2, ALDH1B1, ALDH9A1, ALDH7A1, DBT, BCKDHB, TMEM91, BCKDHA, ALOXE3, ALOX12B, IDO2, ABAT, MLYCD, ACADS, ACADSB, EHHADH, ECHS1, HIBCH, AOX1, IVD, MCCC1, MCCC2, AUH, AGXT2, ACSS3, ACSS2, ACSS1, LDHB, LDHA, UEVLD, LDHC, LDHAL6A, LDHAL6B